pyruvate fermentation to acetate II in Haemophilus haemolyticus
Subsystem of Generated by homology with MetaCyc database (JunGeng/Microbiota-D3), a genome-scale metabolic model of Haemophilus haemolyticus. It holds 3 reactions and 5 genes.

1. acetate kinase (ACETATEKIN-RXN), EC 2.7.2.1
   acetate + ATP <=> acetyl phosphate + ADP  (system)
   Genes: WP_005644554.1 or WP_005646616.1

2. phosphate acetyltransferase;phosphotransacetylase (PHOSACETYLTRANS-RXN), EC 2.3.1.8
   acetyl-CoA + phosphate <=> acetyl phosphate + coenzyme A  (system)
   Genes: WP_005646602.1

3. pyruvate dehydrogenase (PYRUVDEH-RXN)
   coenzyme A + NAD+ + pyruvate => acetyl-CoA + CO2 + NADH  (system)
   Genes: WP_005646505.1 or WP_005646575.1